A KEGG organism pathway
Organism: Enterobacter hormaechei subsp. xiangfangensis (Prokaryotes > Bacteria > Enterobacteria > Enterobacter)
The steps and any description are KEGG's general ones. This genome's genes are matched to them by orthology.

Genes
* BFV63_20340: peptidylprolyl isomerase [K03767; EC 5.2.1.8]

The pathway described above: Viral life cycle - HIV-1 - Enterobacter hormaechei subsp. xiangfangensis
KEGG pathway exf03250
Class: Genetic Information Processing > Information processing in viruses
